Thiamine metabolism in Beutenbergia cavernae (strain ATCC BAA-8 / DSM 12333 / NBRC 16432)
Subsystem of Path2Models BMID000000141487, a genome-scale metabolic model of Beutenbergia cavernae (strain ATCC BAA-8 / DSM 12333 / NBRC 16432). It holds 9 reactions and 8 genes.
The model assigns no subsystems; reactions are grouped by the KEGG pathway of their KEGG reaction, so a group may be only a fragment of its pathway. Arrows are two-way because the pipeline did not curate directions.

1. L-cysteine:[ThiI] sulfurtransferase, EC 2.8.1.7
   L-cysteine zwitterion + [Enzyme]-cysteine <=> L-alanine zwitterion + [Enzyme]-S-sulfanylcysteine  (intracellular)
   Genes: Bcav_1361 or Bcav_2336 or Bcav_2773
   KEGG R07460

2. 1-Deoxy-D-xylulose-5-phosphate pyruvate-lyase (carboxylating), EC 2.2.1.7
   H(+) + pyruvate + D-glyceraldehyde 3-phosphate <=> CO(2) + 1-deoxy-D-xylulose 5-phosphate(2-)  (intracellular)
   Genes: Bcav_1958 or MetaCyc_GI1Z_1984_MONOMER
   KEGG R05636

3. 2-(2-carboxy-4-methylthiazol-5-yl)ethyl phosphate isomerase, EC 5.3.99.10
   2-(2-carboxy-4-methylthiazol-5-yl)ethyl phosphate <=> (R,Z)- 2-(2-carboxy-4-methylthiazol-5(2H)-ylidene)ethyl phosphate  (intracellular)
   KEGG R09977

4. ATP:4-amino-2-methyl-5-phosphomethylpyrimidine phosphotransferase, EC 2.7.4.7
   2-Methyl-4-amino-5-hydroxymethylpyrimidine diphosphate + ADP <=> ATP + 4-amino-2-methyl-5-phosphonatomethylpyrimidine(2-)  (intracellular)
   Genes: MetaCyc_GI1Z_1165_MONOMER
   KEGG R04509

5. ATP:4-amino-5-hydroxymethyl-2-methylpyrimidine 5-phosphotransferase, EC 2.7.1.49
   H(+) + ADP + 4-amino-2-methyl-5-phosphonatomethylpyrimidine(2-) <=> ATP + 4-amino-5-hydroxymethyl-2-methylpyrimidine  (intracellular)
   Genes: MetaCyc_GI1Z_1165_MONOMER
   KEGG R03471

6. ATP:4-methyl-5-(2-hydroxyethyl)-thiazole 2-phosphotransferase, EC 2.7.1.50
   H(+) + ADP + 4-methyl-5-(2-phosphonatooxyethyl)thiazole(2-) <=> ATP + 5-(2-hydroxyethyl)-4-methylthiazole  (intracellular)
   Genes: MetaCyc_GI1Z_1165_MONOMER
   KEGG R04448

7. 2-methyl-4-amino-5-hydroxymethylpyrimidine-diphosphate:4-methyl-5-(2-phosphoethyl)-thiazole 2-methyl-4-aminopyridine-5-methenyltransferase, EC 2.5.1.3
   H(+) + 2-Methyl-4-amino-5-hydroxymethylpyrimidine diphosphate + 4-methyl-5-(2-phosphonatooxyethyl)thiazole(2-) <=> diphosphate(3-) + thiamine(1+) monophosphate(2-)  (intracellular)
   Genes: MetaCyc_GI1Z_1165_MONOMER
   KEGG R03223

8. ATP:thiamin-phosphate phosphotransferase, EC 2.7.4.16
   ATP + thiamine(1+) monophosphate(2-) <=> ADP + Thiamine diphosphate  (intracellular)
   Genes: Bcav_1597 or MetaCyc_GI1Z_1619_MONOMER
   KEGG R00617

9. Thiamin diphosphate phosphohydrolase, EC 3.6.1.15
   H2O + Thiamine diphosphate <=> H(+) + thiamine(1+) monophosphate(2-) + phosphate  (intracellular)
   Genes: Bcav_1597
   KEGG R00615

Genes: Bcav_1597, MetaCyc_GI1Z_1619_MONOMER, Bcav_1361, Bcav_2336, Bcav_2773, Bcav_1958, MetaCyc_GI1Z_1984_MONOMER, MetaCyc_GI1Z_1165_MONOMER